AGORA2 Cutibacterium acnes HL046PA2: Vitamin B6 metabolism
Organism: Cutibacterium acnes HL046PA2
10 reactions and 13 genes.

reaction | equation | compartment | EC | gene rule | PMID
E4PD: Erythrose 4-phosphate dehydrogenase | D-Erythrose 4-phosphate + Water + Nicotinamide adenine dinucleotide <-> 4-Phospho-D-erythronate + 2 proton + Nicotinamide adenine dinucleotide - reduced | cytosol | 1.2.1.72 | 765095.3.932.peg | -
PERD: Erythronate 4-phosphate (4per) dehydrogenase | 4-Phospho-D-erythronate + Nicotinamide adenine dinucleotide <-> proton + Nicotinamide adenine dinucleotide - reduced + 2-Oxo-3-hydroxy-4-phosphobutanoate | cytosol | 1.1.1.290 | 765095.3.1390_4.peg or 765095.3.643_4.peg | -
OHPBAT: O-Phospho-4-hydroxy-L-threonine:2-oxoglutarate aminotransferase | L-glutamate + 2-Oxo-3-hydroxy-4-phosphobutanoate <-> 2-Oxoglutarate + O-Phospho-4-hydroxy-L-threonine | cytosol | 2.6.1.52 | 765095.3.2366.peg | -
4HTHRS: 4-Hydroxy-L-threonine synthase | Water + O-Phospho-4-hydroxy-L-threonine -> 4-Hydroxy-L-threonine + hydrogenphosphate | cytosol | 4.2.3.1 | HMPREF9593_RS04845 or WP_002518907.1 | -
PLPS: Pyridoxine biosynthesis glutamine amidotransferase | Glyceraldehyde 3-phosphate + L-glutamine + D-ribulose 5-phosphate(2-) -> L-glutamate + 3 Water + proton + hydrogenphosphate + Pyridoxal 5-phosphate | cytosol | 2.4.2.- | HMPREF9593_RS06270 or HMPREF9593_RS06275 | -
PYDAMK: Pyridoxamine Kinase | ATP + Pyridoxamine -> ADP + proton + Pyridoxamine 5-phosphate | cytosol | 2.7.1.35 | (HMPREF9593_RS04990 or WP_002524933.1) or (HMPREF9593_RS04850 or WP_002540803.1) | -
PYAM5POr: Pyridoxamine 5-Phosphate Oxidase | Water + O2 + Pyridoxamine 5-phosphate -> Hydrogen peroxide + Ammonium + Pyridoxal 5-phosphate | cytosol | 1.4.3.5 | WP_002514275.1 | -
PYDXK: Pyridoxal Kinase | ATP + Pyridoxal -> ADP + proton + Pyridoxal 5-phosphate | cytosol | 2.7.1.35 | (HMPREF9593_RS04990 or WP_002524933.1) or (HMPREF9593_RS04850 or WP_002540803.1) | -
PYDXNK: Pyridoxine Kinase | ATP + Pyridoxine -> ADP + proton + Pyridoxine 5-phosphate | cytosol | 2.7.1.35 | (WP_002524933.1 or HMPREF9593_RS04990) or (HMPREF9593_RS04850 or WP_002540803.1) | -
PDX5PO2: pyridoxine 5-phosphate oxidase (anaerboic | Nicotinamide adenine dinucleotide + Pyridoxine 5-phosphate -> proton + Nicotinamide adenine dinucleotide - reduced + Pyridoxal 5-phosphate | cytosol | 1.4.3.5 | - | -

Genes: HMPREF9593_RS04845, WP_002518907.1, 765095.3.932.peg, 765095.3.2366.peg, 765095.3.1390_4.peg, 765095.3.643_4.peg, HMPREF9593_RS06270, HMPREF9593_RS06275, WP_002514275.1, HMPREF9593_RS04990, WP_002524933.1, HMPREF9593_RS04850, WP_002540803.1